One subsystem of AGORA2 Streptococcus agalactiae GB00933, a genome-scale metabolic model of Streptococcus agalactiae GB00933, version 2.01: 8 reactions and 11 genes.

reaction | equation | compartment | EC | gene rule | PMID
D-Glyceraldehyde 3-phosphate phosphatase | L-arginine + Glyceraldehyde 3-phosphate <=> H+ + L-N2-(2-Carboxyethyl)arginine + phosphate | cytosol | - | WP_000357880.1 or SAG0364_RS113630 or SAG0364_RS113740 or WP_001226243.1 | -
Carboxylic Acid Dissociation | CO2 + H2O <=> H+ + Bicarbonate | cytosol | 4.2.1.1 | SAG0364_RS119670 or (WP_000683376.1 or WP_000214746.1) | -
alcohol:NAD+ oxidoreductase | 2-Hydroxymethylnaphthalene + NAD+ <=> 2-Naphthaldehyde + H+ + NADH | cytosol | - | SAG0364_RS115095 or SAG0364_RS115100 or QOR44_RS07990 | -
alcohol:NAD+ oxidoreductase | 1-Hydroxymethylnaphthalene + NAD+ <=> 1-Naphthaldehyde + H+ + NADH | cytosol | - | QOR44_RS07990 or SAG0364_RS115100 or SAG0364_RS115095 | -
primary_alcohol:NAD+ oxidoreductase | Primary alcohol + NAD+ <=> Aldehyde + H+ + NADH | cytosol | - | QOR44_RS07990 or SAG0364_RS115100 or SAG0364_RS115095 | -
Secondary_alcohol:NAD+ oxidoreductase | Secondary alcohol + NAD+ <=> H+ + Ketone + NADH | cytosol | - | SAG0364_RS115100 or QOR44_RS07990 or SAG0364_RS115095 | -
CTP:D-Tagatose 6-Phosphate 1-Phosphotransferase | D-tagatofuranose 6-phosphate(2-) + CTP <=> D-tagatofuranose 1,6-bisphosphate(4-) + CDP + H+ | cytosol | - | SAG0364_RS113160 | -
ITP:D-Tagatose 6-Phosphate 1-Phosphotransferase | D-tagatofuranose 6-phosphate(2-) + ITP(3-) <=> D-tagatofuranose 1,6-bisphosphate(4-) + H+ + IDP(3-) | cytosol | - | SAG0364_RS113160 | -

Subsystem: Miscellaneous